AGORA 1.03 Enterococcus caccae ATCC BAA-1240: Glyoxylate and dicarboxylate metabolism
Organism: Enterococcus caccae ATCC BAA-1240
4 reactions and 3 genes.

reaction | equation | compartment | EC | gene rule | PMID
GCALDL: Glycoaldehyde:CO2 ligase | carbon dioxide + glycolaldehyde => proton + 3-hydroxypyruvate | cytosol | - | g.30368.CDS.1258 | -
PGLYCP: Phosphoglycolate Phosphatase | 2-phosphonatoglycolate(3-) + Water => glycolate + hydrogenphosphate | cytosol | 3.1.3.18 | g.30368.CDS.3116 | -
TRSARr: tartronate semialdehyde reductase | 2-Hydroxy-3-oxopropanoate + proton + Nicotinamide adenine dinucleotide - reduced <=> D-glycerate + Nicotinamide adenine dinucleotide | cytosol | 1.1.1, 1.1.1.60 | g.30368.CDS.535 or g.30368.CDS.535 | -
TRSARry: tartronate semialdehyde reductase, NADP | 2-Hydroxy-3-oxopropanoate + proton + Nicotinamide adenine dinucleotide phosphate - reduced => D-glycerate + Nicotinamide adenine dinucleotide phosphate | cytosol | - | g.30368.CDS.535 or g.30368.CDS.535 | -

Genes: g.30368.CDS.1258, g.30368.CDS.3116, g.30368.CDS.535